NAD metabolism in Staphylococcus epidermidis VCU028
Subsystem of AGORA2 Staphylococcus epidermidis VCU028, a genome-scale metabolic model of Staphylococcus epidermidis VCU028, version 2.01. It holds 12 reactions and 11 genes.

1. NAD Kinase, EC 2.7.1.23
   ATP + NAD+ => ADP + H+ + NADP+  (cytosol)
   Genes: SEVCU028_RS01030

2. NAD kinase (dTTP), EC 2.7.1.23
   dTTP + NAD+ => dTDP + H+ + NADP+  (cytosol)
   Genes: SEVCU028_RS01030

3. nicotinamide-nucleotide adenylyltransferase, EC 2.7.7.1, 2.7.7.18
   ATP + H+ + NMN => NAD+ + Diphosphate  (cytosol)
   Genes: SEVCU028_RS09935

4. NMN phosphatase, EC 3.1.3.2
   ADP + H+ + NMN => ATP + N-Ribosylnicotinamide  (cytosol)
   Genes: SEVCU028_RS07160

5. Purine-Nucleoside Phosphorylase, EC 2.4.2.-, 2.4.2.1
   phosphate + N-Ribosylnicotinamide <=> H+ + Nicotinamide + alpha-D-Ribose 1-phosphate  (cytosol)
   Genes: SEVCU028_RS05455 or WP_002440540.1

6. nicotinamidase, EC 3.5.1.19
   H2O + Nicotinamide => Nicotinate + Ammonium  (cytosol)
   Genes: SEVCU028_RS03625

7. NAPRTase, EC 2.4.2.11
   H+ + Nicotinate + 5-Phospho-alpha-D-ribose 1-diphosphate => Nicotinate D-ribonucleotide + Diphosphate  (cytosol)
   Genes: SEVCU028_RS03645 or EQW00_RS04735 [WP_001830368.1]

8. Nicotinate-Nucleotide Adenylyltransferase, EC 2.7.7.1, 2.7.7.18
   ATP + H+ + Nicotinate D-ribonucleotide => Deamino-NAD+ + Diphosphate  (cytosol)
   Genes: 904317.3.301_4.peg

9. NAD synthase (nh3), EC 6.3.1.5, 6.3.5.1
   ATP + Deamino-NAD+ + Ammonium => AMP + H+ + NAD+ + Diphosphate  (cytosol)
   Genes: 904317.3.1584.peg

10. NAD Synthase (Glutamine-Hydrolysing), EC 6.3.5.1
   ATP + Deamino-NAD+ + L-glutamine + H2O => AMP + L-glutamate + H+ + NAD+ + Diphosphate  (cytosol)
   Genes: purS [WP_001831728.1]

11. Nicotinate-nucleotide dimethylbenzimidazole phosphoribosyltransferase, EC 2.4.2.21
   5,6-Dimethylbenzimidazole + Nicotinate D-ribonucleotide => N1-(5-Phospho-alpha-D-ribosyl)-5,6-dimethylbenzimidazole + H+ + Nicotinate  (cytosol)

12. nucleotide phosphatase, EC 2.4.2.1
   H+ + Nicotinate + alpha-D-Ribose 1-phosphate <=> Nicotinate D-ribonucleoside + phosphate  (cytosol)
   Genes: SEVCU028_RS05455 or WP_002440540.1

Genes: SEVCU028_RS01030, 904317.3.1584.peg, purS, SEVCU028_RS03645, EQW00_RS04735, SEVCU028_RS09935, SEVCU028_RS07160, SEVCU028_RS03625, 904317.3.301_4.peg, SEVCU028_RS05455, WP_002440540.1